Pathway: Alanine, aspartate and glutamate metabolism - Helicobacter pylori UM037
KEGG pathway hpyi00250
Organism: Helicobacter pylori UM037 (Prokaryotes > Bacteria > Campylobacterota > Helicobacter)
The steps and any description are KEGG's general ones. This genome's genes are matched to them by orthology.
Class: Metabolism > Amino acid metabolism

Reactions
- L-Glutamate <=> Ammonia + 2-Oxoglutarate. L-Glutamate + NADP+ + H2O <=> 2-Oxoglutarate + Ammonia + NADPH + H+ (R00248, EC 1.4.1.4). Catalysed by glutamate dehydrogenase (NADP+): K750_06945.
- L-Glutamate => L-Glutamine. ATP + L-Glutamate + Ammonia <=> ADP + Orthophosphate + L-Glutamine (R00253, EC 6.3.1.2). Catalysed by glutamine synthetase: K750_04225.
- L-Glutamine => Ammonia + L-Glutamate. L-Glutamine + H2O <=> L-Glutamate + Ammonia (R00256, EC 6.3.5.5). Catalysed by carbamoyl-phosphate synthase large subunit: K750_04350; carbamoyl-phosphate synthase small subunit: K750_02270.
- L-Glutamine => Carbamoyl phosphate. 2 ATP + L-Glutamine + HCO3- + H2O <=> 2 ADP + Orthophosphate + L-Glutamate + Carbamoyl phosphate (R00575, EC 6.3.5.5). Catalysed by carbamoyl-phosphate synthase large subunit: K750_04350; carbamoyl-phosphate synthase small subunit: K750_02270.
- L-Glutamine => D-Glucosamine 6-phosphate. L-Glutamine + D-Fructose 6-phosphate <=> L-Glutamate + D-Glucosamine 6-phosphate (R00768, EC 2.6.1.16). Catalysed by glutamine---fructose-6-phosphate transaminase (isomerizing): K750_01160.
- (S)-1-Pyrroline-5-carboxylate <=> L-Glutamate. (S)-1-Pyrroline-5-carboxylate + NAD+ + 2 H2O <=> L-Glutamate + NADH + H+ (R00707, EC 1.2.1.88). Catalysed by RHH-type transcriptional regulator, proline utilization regulon repressor / proline dehydrogenase / delta 1-pyrroline-5-carboxylate dehydrogenase: K750_09195.
- (S)-1-Pyrroline-5-carboxylate <=> L-Glutamate. (S)-1-Pyrroline-5-carboxylate + NADP+ + 2 H2O <=> L-Glutamate + NADPH + H+ (R00708, EC 1.2.1.88). Catalysed by RHH-type transcriptional regulator, proline utilization regulon repressor / proline dehydrogenase / delta 1-pyrroline-5-carboxylate dehydrogenase: K750_09195.
- Pyruvate => L-Alanine. L-Alanine + NAD+ + H2O <=> Pyruvate + Ammonia + NADH + H+ (R00396, EC 1.4.1.1). Catalysed by alanine dehydrogenase: K750_00525.
- L-Aspartate <=> Oxaloacetate. L-Aspartate + 2-Oxoglutarate <=> Oxaloacetate + L-Glutamate (R00355, EC 2.6.1.1). Catalysed by aspartate aminotransferase: K750_05660.
- L-Asparagine => L-Aspartate. L-Asparagine + H2O <=> L-Aspartate + Ammonia (R00485, EC 3.5.1.1). Catalysed by L-asparaginase: ansB (K750_06060).
- L-Aspartate => Fumarate. L-Aspartate <=> Fumarate + Ammonia (R00490, EC 4.3.1.1). Catalysed by aspartate ammonia-lyase: K750_05560.
- L-Aspartate => N6-(1,2-Dicarboxyethyl)-AMP. GTP + IMP + L-Aspartate <=> GDP + Orthophosphate + N6-(1,2-Dicarboxyethyl)-AMP (R01135, EC 6.3.4.4). Catalysed by adenylosuccinate synthase: K750_07220.
- N6-(1,2-Dicarboxyethyl)-AMP => Fumarate. N6-(1,2-Dicarboxyethyl)-AMP <=> Fumarate + AMP (R01083, EC 4.3.2.2). Catalysed by adenylosuccinate lyase: K750_07160.
- L-Aspartate => N-Carbamoyl-L-aspartate. Carbamoyl phosphate + L-Aspartate <=> Orthophosphate + N-Carbamoyl-L-aspartate (R01397, EC 2.1.3.2). Catalysed by aspartate carbamoyltransferase catalytic subunit: K750_03390.
